bin5.mdl (vicru93/Community-scale-metabolic-modelling-in-AD): Exchange and demand reactions
Organism: an organism or community that the file does not name
75 reactions.

Boundary reactions, extracellular space, both ways: Ethanol; H2; Sulfate; L-Serine; Pyruvate; Tetrathionate; Thiamin; AMP; CoA; Pb; L-Valine; GMP; L-Tyrosine; Phosphonate; Acetate; Cl-; Amylotriose; Hg2+; NH3; H2O; Cu2+; O2; H+; Enterobactin; L-Threonine; Isocitrate; Co2+; L-Methionine; S-Adenosyl-L-methionine; Glycerol-3-phosphate; Fumarate; H2S2O3; CO2; Putrescine; GSH; Ca2+; Acetaldehyde; Uracil; H2S; Sulfite; L-Isoleucine; Spermidine; Mg; fe3; Phosphate; chromate; Mn2+; 5-Aminolevulinate; Nitrite; Fe2+; n-Butanol; L-Glutamine; Cd2+; Folate; Gly-Cys; Glycine; 4-Hydroxybenzoate; Riboflavin; L-Glutamate; K+; Zn2+; Maltohexaose; Fe-enterochlin; Chorismate; D-Lactate; Na+; Citrate; L-Tryptophan; Methanol; Formate; L-Leucine; Maltose; NADP.

Boundary reactions, cytosol, leaves the system: glycogen(n-1); Biomass.